Cardiolipin Biosynthesis CL(i-14:0/i-19:0/23:0/24:0) (SMP0474785)

Organism: Homo sapiens
Category: Metabolite Pathway / Metabolic

Description
Cardiolipin (CL) is an important component of the inner mitochondrial membrane where it constitutes about 20% of the total lipid composition. It is essential for the optimal function of numerous enzymes that are involved in mitochondrial energy metabolism (Wikipedia). Cardiolipin biosynthesis occurs mainly in the mitochondria, but there also exists an alternative synthesis route for CDP-diacylglycerol that takes place in the endoplasmic reticulum. This second route may supplement this pathway. All membrane-localized enzymes are coloured dark green in the image. First, dihydroxyacetone phosphate (or glycerone phosphate) from glycolysis is used by the cytosolic enzyme glycerol-3-phosphate dehydrogenase [NAD(+)] to synthesize sn-glycerol 3-phosphate. Second, the mitochondrial outer membrane enzyme glycerol-3-phosphate acyltransferase esterifies an acyl-group to the sn-1 position of sn-glycerol 3-phosphate to form 1-acyl-sn-glycerol 3-phosphate (lysophosphatidic acid or LPA). Third, the enzyme 1-acyl-sn-glycerol-3-phosphate acyltransferase converts LPA into phosphatidic acid (PA or 1,2-diacyl-sn-glycerol 3-phosphate) by esterifying an acyl-group to the sn-2 position of the glycerol backbone. PA is then transferred to the inner mitochondrial membrane to continue cardiolipin synthesis. Fourth, magnesium-dependent phosphatidate cytidylyltransferase catalyzes the conversion of PA into CDP-diacylglycerol. Fifth, CDP-diacylglycerol--glycerol-3-phosphate 3-phosphatidyltransferase synthesizes phosphatidylglycerophosphate (PGP). Sixth, phosphatidylglycerophosphatase and protein-tyrosine phosphatase dephosphorylates PGP to form phosphatidylglycerol (PG). Last, cardiolipin synthase catalyzes the synthesis of cardiolipin by transferring a phosphatidyl group from a second CDP-diacylglycerol to PG. It requires a divalent metal cation cofactor.

References
PMID 16678169, PMID 22409430, PMID 16460752, PMID 24549054, PMID 7772607, PMID 14702039, PMID 17974005